Oxidative Phosphorylation in Lactobacillus algidus DSM 15638
Subsystem of EMBL GEMs Lactobacillus algidus DSM 15638, a genome-scale metabolic model of Lactobacillus algidus DSM 15638. It holds 10 reactions and 7 genes.
The model file names no subsystems; reactions are grouped by the subsystem or pathway that their identifiers have in BiGG, VMH, KEGG or MetaCyc, so a group may be only a fragment of its pathway.

1. Calcium transport via ABC system (CA2abc), EC 3.6.3.8
   ATP [cytosol] + H2O [cytosol] + Calcium [extracellular space] => ADP [cytosol] + Calcium [cytosol] + H+ [cytosol] + Phosphate [cytosol]
   Genes: AC19D9_RS01990 [WP_057974209_1]

2. Cytochrome oxidase bo3 (ubiquinol-8: 2.5 protons) (CYTBO3)
   2.5 H+ [cytosol] + 0.5 O2 [cytosol] + Ubiquinol-8 [cytosol] => H2O [cytosol] + Ubiquinone-8 [cytosol] + 2.5 H+ [extracellular space]

3. Glycerol-3-phosphate dehydrogenase (ubiquinone-8) (G3PD5)
   Glycerol 3-phosphate + Ubiquinone-8 => Dihydroxyacetone phosphate + Ubiquinol-8  (cytosol)
   Genes: glpO [WP_057974050_1]

4. Glycerol-3-phosphate dehydrogenase (menaquinone-8) (G3PD6)
   Glycerol 3-phosphate + Menaquinone 8 => Dihydroxyacetone phosphate + Menaquinol 8  (cytosol)
   Genes: glpO [WP_057974050_1]

5. NADPH Quinone Reductase (Ubiquinone-8) (NADPHQR2)
   H+ + NADPH + Ubiquinone-8 => NADP+ + Ubiquinol-8  (cytosol)
   Genes: WP_057973945.1

6. Pyruvate oxidase (POX)
   H2O + Pyruvate + Ubiquinone-8 => Acetate + CO2 + Ubiquinol-8  (cytosol)
   Genes: spxB [WP_057974080_1]

7. QRr
   H+ + NADPH + Ubiquinone => NADP+ + Ubiquinol  (cytosol)
   Genes: WP_057974196.1

8. Thioredoxin reductase (NADPH) (TRDR), EC 1.8.1.9
   H+ + NADPH + Oxidized thioredoxin => NADP+ + Reduced thioredoxin  (cytosol)
   Genes: trxB [WP_057973693_1] or AC19D9_RS00950 [WP_057974764_1]

9. Dimethyl sulfoxide reductase (Demethylmenaquinol 8) (DMSOR2e)
   2-Demethylmenaquinol 8 [cytosol] + Dimethyl sulfoxide [extracellular space] => 2-Demethylmenaquinone 8 [cytosol] + Dimethyl sulfide [extracellular space] + H2O [extracellular space]

10. Glycerol-3-phosphate dehydrogenase (demethylmenaquinone-8) (G3PD7), EC 1.1.99.5
   2-Demethylmenaquinone 8 + Glycerol 3-phosphate => 2-Demethylmenaquinol 8 + Dihydroxyacetone phosphate  (cytosol)
   Genes: glpO [WP_057974050_1]

Genes: AC19D9_RS01990, glpO, WP_057973945.1, spxB, WP_057974196.1, trxB, AC19D9_RS00950